One subsystem of Core_model_1_0_0_alpha (Subasree514/Flux_Simulations), a genome-scale metabolic model of an organism or community that the file does not name: 3 reactions.

- ATP + NH3 + L-Glutamate => L-Glutamine + H+ + Pi + ADP in the cytoplasm. GLUTAMINESYN-RXN:Glutamate--ammonia ligase (EC 6.3.1.2), no gene assigned.
- L-Glutamate + ATP + NH3 => Pi + H+ + L-Glutamine + ADP in the mitochondrion. GLUTAMINESYN-RXN:Glutamate--ammonia ligase (EC 6.3.1.2), no gene assigned.
- NH3 + ATP + L-Glutamate => ADP + H+ + Pi + L-Glutamine in the plastid. GLUTAMINESYN-RXN:Glutamate--ammonia ligase (EC 6.3.1.2), no gene assigned.

Subsystem: nitratereductionII(assimilatory), glutaminebiosynthesis, ammoniaassimilationcycleII, nitratereductionVI(assimilatory)